F_prausnitzii_A2165 (cumbof/muODE): L-tryptophan degradation IV (via indole-3-lactate)
Organism: an organism or community that the file does not name
9 reactions and 3 genes.

reaction | equation | compartment | EC | gene rule | PMID
rxn00260_c0: L-Aspartate:2-oxoglutarate aminotransferase | 2-Oxoglutarate + L-Aspartate <-> L-Glutamate + Oxaloacetate | cytosol | 2.6.1.1, 2.6.1.57, 2.6.1.27 | CP022479_1_1022 or CP022479_1_1476 or CP022479_1_209 | -
rxn00483_c0: L-Tryptophan:2-oxoglutarate aminotransferase | 2-Oxoglutarate + L-Tryptophan <-> L-Glutamate + Indolepyruvate | cytosol | 2.6.1.1, 2.6.1.57, 2.6.1.27 | CP022479_1_1022 or CP022479_1_1476 or CP022479_1_209 | -
rxn00493_c0: L-Phenylalanine:2-oxoglutarate aminotransferase | 2-Oxoglutarate + L-Phenylalanine <-> L-Glutamate + Phenylpyruvate | cytosol | 2.6.1.1, 2.6.1.57, 2.6.1.27 | CP022479_1_1022 or CP022479_1_1476 or CP022479_1_209 | -
rxn00527_c0: L-Tyrosine:2-oxoglutarate aminotransferase | 2-Oxoglutarate + L-Tyrosine <-> L-Glutamate + p-hydroxyphenylpyruvate | cytosol | 2.6.1.1, 2.6.1.57, 2.6.1.27 | CP022479_1_1022 or CP022479_1_1476 or CP022479_1_209 | -
rxn00647_c0: L-Cysteine:2-oxoglutarate aminotransferase | 2-Oxoglutarate + L-Cysteine <-> L-Glutamate + Mercaptopyruvate | cytosol | 2.6.1.1, 2.6.1.57, 2.6.1.27 | CP022479_1_1022 or CP022479_1_1476 or CP022479_1_209 | -
rxn01757_c0: L-Cysteate:2-oxoglutarate aminotransferase | 2-Oxoglutarate + L-Cysteate <-> L-Glutamate + 3-Sulfopyruvate | cytosol | 2.6.1.1, 2.6.1.57, 2.6.1.27 | CP022479_1_1022 or CP022479_1_1476 or CP022479_1_209 | -
rxn01906_c0: 3-Sulfino-L-alanine:2-oxoglutarate aminotransferase | 2-Oxoglutarate + 3-Sulfinoalanine <-> L-Glutamate + 3-Sulfinopyruvate | cytosol | 2.6.1.1, 2.6.1.57, 2.6.1.27 | CP022479_1_1022 or CP022479_1_1476 or CP022479_1_209 | -
rxn01947_c0: 5-Hydroxy-L-tryptophan:2-oxoglutarate aminotransferase | 2-Oxoglutarate + 5-Hydroxy-L-tryptophan <-> L-Glutamate + 5-Hydroxyindolepyruvate | cytosol | 2.6.1.1, 2.6.1.57, 2.6.1.27 | CP022479_1_1022 or CP022479_1_1476 or CP022479_1_209 | -
rxn15507_c0: L-erythro-4-Hydroxyglutamate:2-oxoglutarate aminotransferase | 2-Oxoglutarate + (2S,4R)-2-amino-4-hydroxypentanedioate <-> L-Glutamate + (2R)-2-hydroxy-4-oxopentanedioate | cytosol | 2.6.1.1, 2.6.1.57, 2.6.1.27 | CP022479_1_1022 or CP022479_1_1476 or CP022479_1_209 | -